One subsystem of 426430.24 (emmamglass/PATHGENN), a genome-scale metabolic model of Staphylococcus aureus subsp. aureus str. Newman: 70 reactions and 54 genes.
The model file names no subsystems; reactions are grouped by the subsystem or pathway that their identifiers have in BiGG, VMH, KEGG or MetaCyc, so a group may be only a fragment of its pathway.
The model names genes by KEGG entries, such as sam:MW0288. These are probably homologs, not this organism's own genes.

1. ATP:pseudouridine 5'-phosphotransferase, EC 2.7.1.83
   Pseudouridine + ATP <=> Pseudouridine 5'-phosphate + ADP + H+  (cytosol)
   Genes: sam:MW0288

2. 5-ribosyluracil 5-phosphate synthetase, EC 3.2.-.-, 4.2.1.70
   ribose-5-phosphate + Uracil <=> H2O + Pseudouridine 5'-phosphate  (cytosol)
   Genes: sac:SACOL0309

3. CARBPSYN-RXN, EC 6.3.5.5
   H2CO3 + H2O + 2 ATP + L-Glutamine => Carbamoylphosphate + 2 ADP + Phosphate + L-Glutamate + 2 H+  (cytosol)
   Genes: sas:SAS1137 or sau:SA1045 or haxi:HAALTHF_04080n

4. ASPCARBTRANS-RXN, EC 2.1.3.2
   L-Aspartate + Carbamoylphosphate => N-Carbamoyl-L-aspartate + Phosphate + H+  (cytosol)
   Genes: sau:SA1043

5. Dihydroorotase, EC 3.5.2.3
   H+ + N-Carbamoyl-L-aspartate <=> H2O + S-Dihydroorotate  (cytosol)
   Genes: sah:SaurJH1_1285

6. (S)-Dihydroorotate:Nad+ Oxidoreductase, EC 1.3.1.14, 1.3.3.2
   S-Dihydroorotate + NAD <=> Orotate + NADH + H+  (cytosol)
   Genes: metz:METMT2_1214

7. OPRT, EC 2.4.2.10
   PPi + H+ + Orotidylic acid <=> PRPP + Orotate  (cytosol)
   Genes: sac:SACOL1217

8. UMP diphosphorylase, EC 2.4.2.9
   Uracil + PRPP => PPi + H+ + UMP  (cytosol)
   Genes: sau:SA1041 or sau:SA1914

9. Rxnqt-4150, EC 3.1.3.5
   UMP + H2O => Phosphate + Uridine  (cytosol)
   Genes: smus:C7J88_06165 or chry:CEY12_02505 or sdp:NCTC12225_02140

10. ITP:uridine 5'-phosphotransferase, EC 2.7.1.48
   ITP + Uridine <=> H+ + IDP + UMP  (cytosol)
   Genes: brr:C1N80_08300 or sau:SA1439

11. ITP:cytidine 5'-phosphotransferase, EC 2.7.1.48
   ITP + Cytidine <=> CMP + H+ + IDP  (cytosol)
   Genes: brr:C1N80_08300 or sau:SA1439

12. Ump Kinase, EC 2.7.4.14, 2.7.4.22, 2.7.4.4
   ATP + H+ + UMP <=> ADP + UDP  (cytosol)
   Genes: sau:SA1101 or sau:SA1309

13. dUTP:uridine 5'-phosphotransferase, EC 2.7.1.48
   dUTP + Uridine <=> H+ + UMP + dUDP  (cytosol)
   Genes: brr:C1N80_08300 or sau:SA1439

14. dGTP:uridine 5'-phosphotransferase, EC 2.7.1.48
   dGTP + Uridine <=> H+ + UMP + dGDP  (cytosol)
   Genes: brr:C1N80_08300 or sau:SA1439

15. GTP:uridine 5'-phosphotransferase, EC 2.7.1.48
   GTP + Uridine <=> GDP + H+ + UMP  (cytosol)
   Genes: brr:C1N80_08300 or sau:SA1439

16. UTP:uridine 5'-phosphotransferase, EC 2.7.1.48
   UTP + Uridine <=> UDP + H+ + UMP  (cytosol)
   Genes: brr:C1N80_08300 or sau:SA1439

17. dCTP:uridine 5'-phosphotransferase, EC 2.7.1.48
   Uridine + dCTP <=> H+ + UMP + dCDP  (cytosol)
   Genes: brr:C1N80_08300 or sau:SA1439

18. dTTP:uridine 5'-phosphotransferase, EC 2.7.1.48
   Uridine + TTP <=> H+ + UMP + dTDP  (cytosol)
   Genes: brr:C1N80_08300 or sau:SA1439

19. ATP:uridine 5'-phosphotransferase, EC 2.7.1.48
   ATP + Uridine <=> ADP + H+ + UMP  (cytosol)
   Genes: brr:C1N80_08300 or sau:SA1439

20. dATP:uridine 5'-phosphotransferase, EC 2.7.1.48
   dATP + Uridine <=> H+ + UMP + dADP  (cytosol)
   Genes: brr:C1N80_08300 or sau:SA1439

21. dATP:cytidine 5'-phosphotransferase, EC 2.7.1.48
   dATP + Cytidine <=> CMP + H+ + dADP  (cytosol)
   Genes: brr:C1N80_08300 or sau:SA1439

22. Thymidylate Kinase, EC 2.7.4.12, 2.7.4.13, 2.7.4.9
   ATP + H+ + dTMP <=> dTDP + ADP  (cytosol)
   Genes: sau:SA0440

23. dTTP:cytidine 5'-phosphotransferase, EC 2.7.1.48
   TTP + Cytidine <=> CMP + H+ + dTDP  (cytosol)
   Genes: brr:C1N80_08300 or sau:SA1439

24. Dtdp Phosphotransferase, EC 2.7.4.6
   ATP + dTDP <=> ADP + TTP  (cytosol)
   Genes: sau:SA1301

25. dCTP:cytidine 5'-phosphotransferase, EC 2.7.1.48
   dCTP + Cytidine <=> dCDP + CMP + H+  (cytosol)
   Genes: brr:C1N80_08300 or sau:SA1439

26. 2'-Deoxycytidine diphosphate:oxidized-thioredoxin 2'-oxidoreductase, EC 1.17.4.1
   CDP + trdrd <=> H2O + dCDP + trdox  (cytosol)
   Genes: sau:SA0687 or pzi:CWO85_01355 or sam:MW0693

27. Cytidylate Kinase, EC 2.7.4.14, 2.7.4.25
   ATP + H+ + dCMP <=> ADP + dCDP  (cytosol)
   Genes: sau:SA1309

28. Dcdp Phosphotransferase, EC 2.7.4.6
   ATP + dCDP <=> ADP + dCTP  (cytosol)
   Genes: sau:SA1301

29. Thioredoxin Reductase (Nadph), EC 1.6.4.5, 1.8.1.9
   trdox + NADPH + H+ <=> trdrd + NADP  (cytosol)
   Genes: msal:DSM43276_02439 or sphz:E3D81_00260 or kyr:CVV65_01460 or oca:OCAR_5358 or sam:MW1368 or sau:SA0719 or tnr:Thena_0898 or elm:ELI_0642 or myn:MyAD_13165 or fpf:DCC35_03125

30. 2'-Deoxyuridine 5'-diphosphate:oxidized-thioredoxin, EC 1.17.4.1
   UDP + trdrd <=> H2O + dUDP + trdox  (cytosol)
   Genes: sau:SA0687 or pzi:CWO85_01355 or sam:MW0693

31. ATP:dUMP phosphotransferase, EC 2.7.4.4, 2.7.4.9
   ATP + H+ + dUMP <=> dUDP + ADP  (cytosol)
   Genes: sau:SA0440

32. dUTP:cytidine 5'-phosphotransferase, EC 2.7.1.48
   dUTP + Cytidine <=> CMP + H+ + dUDP  (cytosol)
   Genes: brr:C1N80_08300 or sau:SA1439

33. Dudp Phosphotransferase, EC 2.7.4.6
   ATP + dUDP <=> ADP + dUTP  (cytosol)
   Genes: sau:SA1301

34. Dutp Pyrophosphatase, EC 3.6.1.19, 3.6.1.23
   H2O + dUTP => PPi + 2 H+ + dUMP  (cytosol)
   Genes: sam:MW1034 or sala:ESZ53_13140 or sar:SAR2072

35. 5'-Nucleotidase (Dump), EC 3.1.3.5
   dUMP + H2O => Deoxyuridine + Phosphate  (cytosol)
   Genes: smus:C7J88_06165 or msq:BKP64_14525 or chry:CEY12_02505 or sdp:NCTC12225_02140

36. ATP:deoxyuridine 5'-phosphotransferase, EC 2.7.1.21
   ATP + Deoxyuridine <=> ADP + H+ + dUMP  (cytosol)
   Genes: sam:MW2043

37. Dcmp Aminohydrolase, EC 3.5.4.12
   H2O + H+ + dCMP <=> NH3 + dUMP  (cytosol)
   Genes: sau:SA1417

38. 5,10-Methylenetetrahydrofolate:dUMP C-methyltransferase, EC 2.1.1.45
   5-10-Methylenetetrahydrofolate + dUMP => dTMP + Dihydrofolate  (cytosol)
   Genes: sar:SAR1440

39. 5'-nucleotidase (dTMP), EC 3.1.3.35, 3.1.3.5
   dTMP + H2O => Thymidine + Phosphate  (cytosol)
   Genes: smus:C7J88_06165 or msq:BKP64_14525 or chry:CEY12_02505 or sdp:NCTC12225_02140

40. ATP:thymidine 5'-phosphotransferase, EC 2.7.1.21
   Thymidine + ATP <=> dTMP + ADP + H+  (cytosol)
   Genes: sam:MW2043

41. Thymidine:Phosphate Deoxy-Alpha-D-Ribosyltransferase, EC 2.4.2.2, 2.4.2.4
   Phosphate + Thymidine <=> deoxyribose-1-phosphate + Thymine  (cytosol)
   Genes: sac:SACOL2128

42. 5-Methylcytosine aminohydrolase, EC 3.5.4.1
   5-Methylcytosine + H2O + H+ <=> Thymine + NH3  (cytosol)
   Genes: sfa:Sfla_2548

43. deoxyuridine:orthophosphate 2-deoxy-D-ribosyltransferase, EC 2.4.2.1, 2.4.2.23, 2.4.2.3
   Phosphate + Deoxyuridine <=> Uracil + deoxyribose-1-phosphate  (cytosol)
   Genes: sau:SA0131 or sau:SA1940 or sac:SACOL2128

44. Uridine:Phosphate Alpha-D-Ribosyltransferase, EC 2.4.2.2, 2.4.2.3
   Phosphate + Uridine <=> Uracil + Ribose 1-phosphate  (cytosol)
   Genes: sac:SACOL2128

45. Cytidine:orthophosphate alpha-D-ribosyltransferase, EC 2.4.2.2
   Cytosine + Ribose 1-phosphate => Phosphate + Cytidine  (cytosol)
   Genes: sac:SACOL2128

46. UTP:cytidine 5'-phosphotransferase, EC 2.7.1.48
   UTP + Cytidine <=> UDP + CMP + H+  (cytosol)
   Genes: brr:C1N80_08300 or sau:SA1439

47. dGTP:cytidine 5'-phosphotransferase, EC 2.7.1.48
   dGTP + Cytidine <=> CMP + H+ + dGDP  (cytosol)
   Genes: brr:C1N80_08300 or sau:SA1439

48. ATP:cytidine 5'-phosphotransferase, EC 2.7.1.-, 2.7.1.213, 2.7.1.48
   ATP + Cytidine <=> ADP + CMP + H+  (cytosol)
   Genes: brr:C1N80_08300 or sau:SA1439

49. GTP:cytidine 5'-phosphotransferase, EC 2.7.1.-, 2.7.1.48
   GTP + Cytidine <=> GDP + CMP + H+  (cytosol)
   Genes: brr:C1N80_08300 or sau:SA1439

50. Cytidine Deaminase, EC 3.5.4.5
   H2O + H+ + Cytidine <=> NH3 + Uridine  (cytosol)
   Genes: sau:SA1397

51. Deoxycytidine aminohydrolase, EC 3.5.4.14, 3.5.4.5
   H2O + H+ + Deoxycytidine <=> NH3 + Deoxyuridine  (cytosol)
   Genes: sau:SA1397

52. Dihydroorotate Dehydrogenase (Ambiguous), EC 1.3.3.1, 1.3.98.1
   O2 + S-Dihydroorotate => H2O2 + Orotate  (cytosol)
   Genes: sac:SACOL2606

53. 2',3'-Cyclic UMP 3'-nucleotidohydrolase, EC 3.1.4.16
   2',3'-Cyclic UMP + H2O <=> 3'-UMP + H+  (cytosol)
   Genes: suf:SARLGA251_01190 or smus:C7J88_06165 or skl:C7J89_10895

54. 3'-nucleotidase (3'-UMP), EC 3.1.3.6
   H2O + 3'-UMP => Uridine + Phosphate  (cytosol)
   Genes: suf:SARLGA251_01190 or smus:C7J88_06165 or skl:C7J89_10895

55. 2',3'-Cyclic CMP 3'-nucleotidohydrolase, EC 3.1.4.16
   2',3'-Cyclic CMP + H2O <=> 3'-CMP + H+  (cytosol)
   Genes: suf:SARLGA251_01190 or smus:C7J88_06165 or skl:C7J89_10895

56. 3'-nucleotidase (3'-cMP), EC 3.1.3.6
   H2O + 3'-CMP => Cytidine + Phosphate  (cytosol)
   Genes: suf:SARLGA251_01190 or smus:C7J88_06165 or skl:C7J89_10895

57. Cytidine-5'-Monophosphate Phosphohydrolase, EC 3.1.3.5, 3.1.3.91
   H2O + CMP => Phosphate + Cytidine  (cytosol)
   Genes: smus:C7J88_06165 or chry:CEY12_02505 or sdp:NCTC12225_02140

58. ODCase, EC 4.1.1.23
   Orotidylic acid + H+ => CO2 + UMP  (cytosol)
   Genes: sac:SACOL1216

59. Cytidylate Kinase, EC 2.7.4.14, 2.7.4.25
   ATP + CMP + H+ <=> ADP + CDP  (cytosol)
   Genes: sau:SA1309

60. ATP:CDP phosphotransferase, EC 2.7.4.6
   ATP + CDP <=> ADP + CTP  (cytosol)
   Genes: sau:SA1301

61. Cytosine aminohydrolase, EC 3.5.4.1
   Cytosine + H2O + H+ => NH3 + Uracil  (cytosol)
   Genes: sfa:Sfla_2548

62. 3-Hydroxypropionate:Nadp+ Oxidoreductase, EC 1.1.1.-, 1.1.1.298
   Hydracrylic acid + NADP <=> NADPH + H+ + 3-Oxopropanoate  (cytosol)
   Genes: lfa:LFA_0296

63. ATP:UDP phosphotransferase, EC 2.7.4.6
   ATP + UDP <=> ADP + UTP  (cytosol)
   Genes: sau:SA1301

64. CTP synthase, EC 6.3.4.2
   H2O + ATP + L-Glutamine + UTP => ADP + Phosphate + L-Glutamate + CTP + 2 H+  (cytosol)
   Genes: hhm:BN341_18130 or sau:SA1929

65. Utp:Ammonia Ligase (Adp-Forming), EC 6.3.4.2
   ATP + NH3 + UTP => ADP + Phosphate + CTP + 2 H+  (cytosol)
   Genes: hhm:BN341_18130 or sau:SA1929

66. Atp:2'-Deoxy-5-Hydroxymethylcytidine-5'-Diphosphate Phosphotransferase, EC 2.7.4.6
   2'-Deoxy-5-hydroxymethylcytidine-5'-diphosphate + ATP <=> 2'-Deoxy-5-hydroxymethylcytidine-5'-triphosphate + ADP  (cytosol)
   Genes: sau:SA1301

67. (Z)-3-ureidoacrylate-peracid amidohydrolase, EC 3.5.1.-, 3.5.1.110
   (2Z)-3-(carbamoylamino)prop-2-eneperoxoic acid + H2O <=> (2Z)-3-aminoprop-2-eneperoxoic acid + H+ + Carbamate  (cytosol)
   Genes: rhz:RHPLAN_37880

68. Ureidoacrylate Amidohydrolase, EC 3.5.1.110
   (2Z)-3-(carbamoylamino)prop-2-enoate + H2O => (2Z)-3-aminoprop-2-enoate + H+ + Carbamate  (cytosol)
   Genes: rhz:RHPLAN_37880

69. 5'-Nucleotidase (Dcmp), EC 3.1.3.-, 3.1.3.5
   dCMP + H2O => Deoxycytidine + Phosphate  (cytosol)
   Genes: smus:C7J88_06165 or msq:BKP64_14525 or chry:CEY12_02505 or sdp:NCTC12225_02140

70. ATP:deoxycitidine 5'-phosphotransferase, EC 2.7.1.145, 2.7.1.74
   ATP + Deoxycytidine <=> ADP + H+ + dCMP  (cytosol)
   Genes: sac:SACOL0603

Subsystem: Pyrimidine metabolism